# Cardiolipin Biosynthesis CL(18:0/22:6(4Z,7Z,10Z,13Z,16Z,19Z)/18:0/18:2(9Z,12Z)) (SMP0213668)

Organism: Homo sapiens
Category: Metabolite Pathway / Metabolic

## Description
Cardiolipin (CL) is an important component of the inner mitochondrial membrane where it constitutes about 20% of the total lipid composition. It is essential for the optimal function of numerous enzymes that are involved in mitochondrial energy metabolism (Wikipedia). Cardiolipin biosynthesis occurs mainly in the mitochondria, but there also exists an alternative synthesis route for CDP-diacylglycerol that takes place in the endoplasmic reticulum. This second route may supplement this pathway. All membrane-localized enzymes are coloured dark green in the image. First, dihydroxyacetone phosphate (or glycerone phosphate) from glycolysis is used by the cytosolic enzyme glycerol-3-phosphate dehydrogenase [NAD(+)] to synthesize sn-glycerol 3-phosphate. Second, the mitochondrial outer membrane enzyme glycerol-3-phosphate acyltransferase esterifies an acyl-group to the sn-1 position of sn-glycerol 3-phosphate to form 1-acyl-sn-glycerol 3-phosphate (lysophosphatidic acid or LPA). Third, the enzyme 1-acyl-sn-glycerol-3-phosphate acyltransferase converts LPA into phosphatidic acid (PA or 1,2-diacyl-sn-glycerol 3-phosphate) by esterifying an acyl-group to the sn-2 position of the glycerol backbone. PA is then transferred to the inner mitochondrial membrane to continue cardiolipin synthesis. Fourth, magnesium-dependent phosphatidate cytidylyltransferase catalyzes the conversion of PA into CDP-diacylglycerol. Fifth, CDP-diacylglycerol--glycerol-3-phosphate 3-phosphatidyltransferase synthesizes phosphatidylglycerophosphate (PGP). Sixth, phosphatidylglycerophosphatase and protein-tyrosine phosphatase dephosphorylates PGP to form phosphatidylglycerol (PG). Last, cardiolipin synthase catalyzes the synthesis of cardiolipin by transferring a phosphatidyl group from a second CDP-diacylglycerol to PG. It requires a divalent metal cation cofactor.

## Proteins
Glycerol-3-phosphate dehydrogenase [NAD(+)], cytoplasmic (GPD1, P21695); 1-Acyl-sn-glycerol-3-phosphate acyltransferase epsilon (AGPAT5, Q9NUQ2); Phosphatidate cytidylyltransferase 2 (CDS2, O95674); CDP-diacylglycerol--glycerol-3-phosphate 3-phosphatidyltransferase, mitochondrial (PGS1, Q32NB8); Phosphatidylglycerophosphatase and protein-tyrosine phosphatase 1 (PTPMT1, Q8WUK0); Cardiolipin synthase (CRLS1, Q9UJA2); Glycerol-3-phosphate acyltransferase

## Genes in the diagram
GPAM

## Metabolites
CDP-DG(18:0/18:2(9Z,12Z)); CDP-DG(18:0/22:6(4Z,7Z,10Z,13Z,16Z,19Z)); Coenzyme A; Cytidine monophosphate; Cytidine triphosphate; Dihydroxyacetone phosphate; Docosahexaenoyl-CoA; Glycerol 3-phosphate; Heptadecanoyl-CoA; Hydrogen Ion; LysoPA(18:0/0:0); NAD; NADH; PA(18:0/22:6(4Z,7Z,10Z,13Z,16Z,19Z)); PG(16:0/16:0); PGP(18:0/22:6(4Z,7Z,10Z,13Z,16Z,19Z)); Phosphate; Pyrophosphate; Water

## Reactions among these elements
1. Dihydroxyacetone phosphate + NADH => Glycerol 3-phosphate + NAD; catalyst: Glycerol-3-phosphate dehydrogenase [NAD(+)], cytoplasmic (GPD1)
2. LysoPA(18:0/0:0) + Docosahexaenoyl-CoA => PA(18:0/22:6(4Z,7Z,10Z,13Z,16Z,19Z)) + Coenzyme A; catalyst: 1-Acyl-sn-glycerol-3-phosphate acyltransferase epsilon (AGPAT5)
3. Cytidine triphosphate + PA(18:0/22:6(4Z,7Z,10Z,13Z,16Z,19Z)) => Pyrophosphate + CDP-DG(18:0/22:6(4Z,7Z,10Z,13Z,16Z,19Z)); catalyst: Phosphatidate cytidylyltransferase 2 (CDS2)
4. CDP-DG(18:0/22:6(4Z,7Z,10Z,13Z,16Z,19Z)) + Glycerol 3-phosphate => PGP(18:0/22:6(4Z,7Z,10Z,13Z,16Z,19Z)) + Cytidine monophosphate; catalyst: CDP-diacylglycerol--glycerol-3-phosphate 3-phosphatidyltransferase, mitochondrial (PGS1)

## References
PMID 16678169, PMID 21173190, PMID 22409430, PMID 18238778, PMID 16460752, PMID 24549054, PMID 7772607, PMID 14702039, PMID 17974005